One subsystem of Lactobacillus senmaizukei DSM 21775 = NBRC 103853 (Tjmoutinho/Lactobacillus), a genome-scale metabolic model of Levilactobacillus senmaizukei DSM 21775 = NBRC 103853: 8 reactions and 5 genes.
The model file names no subsystems; reactions are grouped by the subsystem or pathway that their identifiers have in BiGG, VMH, KEGG or MetaCyc, so a group may be only a fragment of its pathway.

reaction | equation | compartment | EC | gene rule | PMID
alpha,alpha-Trehalose:orthophosphate beta-D-glucosyltransferase | Phosphate + TRHL <-> D-Glucose + beta-D-Glucose 1-phosphate | cytosol | 2.4.1.64 | (1423803_._4_._peg_._1067 or 1423803_._4_._peg_._852) and 1423803_._4_._peg_._852 | -
Amylomaltase (maltotetraose) | Maltose + Maltotetraose <-> D-Glucose + Maltopentaose | cytosol | 2.4.1.25, 2.4.1.8, 3.2.1.20 | 1423803_._4_._peg_._1959 | -
Maltose:phosphate 1-beta-D-glucosyltransferase | Phosphate + Maltose <-> D-Glucose + beta-D-Glucose 1-phosphate | cytosol | 2.4.1.8 | (1423803_._4_._peg_._1067 or 1423803_._4_._peg_._852) and 1423803_._4_._peg_._852 | -
Amylomaltase (maltopentaose) | Maltose + Maltopentaose <-> D-Glucose + Maltohexaose | cytosol | 2.4.1.25, 2.4.1.8, 3.2.1.20 | 1423803_._4_._peg_._1959 | -
Amylomaltase (maltotriose) | Maltose + Amylotriose <-> D-Glucose + Maltotetraose | cytosol | 2.4.1.25, 2.4.1.8, 3.2.1.20 | 1423803_._4_._peg_._1959 | -
beta-D-Glucose 1-phosphate 1,6-phosphomutase | beta-D-Glucose 1-phosphate <-> beta-D-Glucose 6-phosphate | cytosol | 5.4.2.6 | 1423803_._4_._peg_._1016 or 1423803_._4_._peg_._1016 | -
cellobiose glucohydrolase | H2O + CELB -> 2 beta-D-Glucose | cytosol | 3.2.1.21 | 1423803_._4_._peg_._89 | -
cellobiose glucohydrolase | H2O + CELB -> 2 D-Glucose | cytosol | 3.2.1.21, 3.2.1.74 | 1423803_._4_._peg_._89 | -

Genes: 1423803_._4_._peg_._1959, 1423803_._4_._peg_._1067, 1423803_._4_._peg_._852, 1423803_._4_._peg_._89, 1423803_._4_._peg_._1016

Subsystem: Starch and sucrose metabolism